AGORA2 Staphylococcus aureus subsp aureus 21331: Glycine, serine, alanine, and threonine metabolism
Organism: Staphylococcus aureus subsp aureus 21331
22 reactions and 23 genes.

reaction | equation | compartment | EC | gene rule | PMID
ASPKi: aspartate kinase, irreversible | L-aspartate + ATP => 4-Phospho-L-aspartate + ADP | cytosol | - | 904766.3.1069.peg or 904766.3.825.peg | -
ASAD: aspartate-semialdehyde dehydrogenase | L-Aspartate 4-semialdehyde + NADP+ + phosphate <=> 4-Phospho-L-aspartate + H+ + NADPH | cytosol | 1.2.1.11 | 904766.3.824_2.peg | -
CHOLD: choline dehydrogenase | Choline + NAD+ => betaine aldehyde + H+ + NADH | cytosol | 1.1.1.-, 1.1.1.1 | SA21331_RS16135 | -
BETALDHx: betaine-aldehyde dehydrogenase | betaine aldehyde + H2O + NAD+ => glycine betaine + 2 H+ + NADH | cytosol | 1.2.1.8 | SA21331_RS16140 | -
BETALDHy: betaine-aldehyde dehydrogenase | betaine aldehyde + H2O + NADP+ => glycine betaine + 2 H+ + NADPH | cytosol | 1.2.1.8 | SA21331_RS16140 | -
GLYD: glycerate dehydrogenase | H+ + 3-hydroxypyruvate + NADH <=> D-glycerate + NAD+ | cytosol | 1.1.1.29 | SA21331_RS11220 or SA21331_RS13055 | -
GLYDy: Glycerate dehydrogenase (NADP) | H+ + 3-hydroxypyruvate + NADPH <=> D-glycerate + NADP+ | cytosol | 1.1.1.79, 1.1.1.81 | SA21331_RS13055 or SA21331_RS11220 | -
HSDx: homoserine dehydrogenase (NADH) | L-homoserine + NAD+ <=> L-Aspartate 4-semialdehyde + H+ + NADH | cytosol | 1.1.1.3 | 904766.3.1070.peg | -
HSDy: homoserine dehydrogenase (NADPH) | L-homoserine + NADP+ <=> L-Aspartate 4-semialdehyde + H+ + NADPH | cytosol | 1.1.1.3 | 904766.3.1070.peg | -
HSK: homoserine kinase | ATP + L-homoserine => ADP + H+ + O-phosphonato-L-homoserine(2-) | cytosol | 2.7.1.39 | 904766.3.1072_6.peg | -
THRS: Threonine Synthase | H2O + O-phosphonato-L-homoserine(2-) => phosphate + L-threonine | cytosol | 4.2.3.1 | 904766.3.1071.peg | -
THRAi: Threonine aldolase | L-threonine => Acetaldehyde + Glycine | cytosol | - | 904766.3.1062.peg | -
GCCa: glycine-cleavage complex | Glycine + H+ + Lipoylprotein => S-Aminomethyldihydrolipoylprotein + CO2 | cytosol | 1.4.4.2 | SA21331_RS06550 or SA21331_RS06555 | -
GCCb: glycine cleavage complex | S-Aminomethyldihydrolipoylprotein + 5,6,7,8-Tetrahydrofolate => Dihydrolipolprotein + 5,10-Methylenetetrahydrofolate + Ammonium | cytosol | 2.1.2.10 | SA21331_RS13185 and SA21331_RS06560 | -
GCCc: glycine-cleavage complex | Dihydrolipolprotein + NAD+ => H+ + Lipoylprotein + NADH | cytosol | 1.8.1.4 | (unknown gene and SA21331_RS13185) or (SA21331_RS13185 and SA21331_RS06550 and SA21331_RS06555) | -
GHMT2r: Glycine Hydroxymethyltransferase, Reversible | L-serine + 5,6,7,8-Tetrahydrofolate <=> Glycine + H2O + 5,10-Methylenetetrahydrofolate | cytosol | 2.1.2.1 | 904766.3.1906.peg | -
GLYATi: glycine C-acetyltransferase irreversible | Acetyl-CoA + Glycine => L-2-amino-3-oxobutanoic acid + CoA | cytosol | - | 904766.3.1172_4.peg | -
THRD: L-threonine dehydrogenase | NAD+ + L-threonine => L-2-amino-3-oxobutanoic acid + H+ + NADH | cytosol | 1.1.1.103 | 904766.3.1169.peg | -
THRD_L: L-Threonine Deaminase | L-threonine => 2-Oxobutanoate + Ammonium | cytosol | 4.3.1.19 | 904766.3.43_3.peg or 904766.3.842_2.peg | -
PGCDr: 3-Phospho-D-glycerateNAD+ 2-oxidoreductase | 3-Phospho-D-glycerate + NAD+ <=> 3-phosphonatooxypyruvate(3-) + H+ + NADH | cytosol | 1.1.1.95 | 904766.3.702.peg | -
PSERT: Phosphoserine Transaminase | 3-phosphonatooxypyruvate(3-) + L-glutamate => 2-Oxoglutarate + O-Phospho-L-serine | cytosol | 2.6.1.52 | 904766.3.701_3.peg | -
PSP_L: Phosphoserine Phosphatase (L-Serine) | H2O + O-Phospho-L-serine => phosphate + L-serine | cytosol | 3.1.3.3 | 904766.3.703_4.peg | -

Genes: 904766.3.824_2.peg, 904766.3.1069.peg, 904766.3.825.peg, SA21331_RS16140, SA21331_RS16135, SA21331_RS06550, SA21331_RS06555, SA21331_RS13185, SA21331_RS06560, 904766.3.1906.peg, 904766.3.1172_4.peg, SA21331_RS11220, SA21331_RS13055, 904766.3.1070.peg, 904766.3.1072_6.peg, 904766.3.702.peg, 904766.3.701_3.peg, 904766.3.703_4.peg, 904766.3.1062.peg, 904766.3.1169.peg, 904766.3.43_3.peg, 904766.3.842_2.peg, 904766.3.1071.peg